AGORA2 Lactobacillus buchneri ATCC 11577, a genome-scale metabolic model of Lactobacillus buchneri ATCC 11577: subsystems with one or two reactions
Reactions are grouped by the subsystem they have in other AGORA2 strains.

- formaldehyde + D-ribulose 5-phosphate(2-) ⇌ D-arabino-6-Phospho-hex-3-ulose in the cytoplasm. D-arabino-3-Hexulose 6-phosphate formaldehyde-lyase (EC 4.1.2.43), encoded by 525318.3.peg.560.
- D-arabino-6-Phospho-hex-3-ulose ⇌ D-Fructose 6-phosphate in the cytoplasm. 6-phospho-3-hexuloisomerase (EC 5.3.1.27), encoded by 525318.3.peg.561.
Subsystem: Methane metabolism

- L-cysteinylglycine + H2O → L-cysteine + Glycine in the cytoplasm. Alanyl Aminopeptidase (Cys-Gly) (EC 3.4.11.1, 3.4.11.2, 3.4.11.23, 3.4.13.-, 3.4.13.18), encoded by 525318.3.peg.1025 or 525318.3.peg.1511.
- ATP + L-cysteine + L-glutamate → ADP + gamma-L-Glutamyl-L-cysteine + H+ + phosphate in the cytoplasm. Gamma-Glutamylcysteine Synthetase (EC 6.3.2.2), encoded by (525318.3.peg.1034 and 525318.3.peg.1035 and 525318.3.peg.1037) or 525318.3.peg.2606.
Subsystem: Glutathione metabolism

- Biotinyl-5-AMP + Diphosphate → ATP + Biotin + H+ in the cytoplasm. biotin-[acetyl-CoA-carboxylase] ligase, irreversible (EC 6.2.1.11, 6.3.4.9, 6.3.4.10, 6.3.4.11, 6.3.4.15), encoded by 525318.3.peg.1374.
- Holocarboxylase (biotin covalent bound to Lys residue of apoC) + ATP + Bicarbonate → ADP + Carboxybiotin-carboxyl-carrier protein + H+ + phosphate in the cytoplasm. biotin-carboxyl-carrier-protein:carbon-dioxide ligase (ADP-forming), encoded by 525318.3.peg.1368 and 525318.3.peg.1370 and 525318.3.peg.1374.
Subsystem: Biotin metabolism

- Benzamide + H2O → benzoate + Ammonium in the cytoplasm. Acylamide aminohydrolase (EC 3.5.1.4), encoded by 525318.3.peg.713.
Subsystem: Aminobenzoate degradation

- 2-Carboxy-2,5-dihydro-5-oxofuran-2-acetate + H+ → 5-Oxo-4,5-dihydrofuran-2-acetate + CO2 in the cytoplasm. 4-carboxymuconolactone decarboxylase (EC 4.1.1.44), encoded by 525318.3.peg.1251.
- cis,cis-Muconate + H+ ⇌ mucolactone in the cytoplasm. muconate cycloisomerase (EC 5.5.1.1), encoded by 525318.3.peg.2334 or 525318.3.peg.541.
Subsystem: Benzoate degradation

- Fe2+ + Protoporphyrin → 2 H+ + Protoheme in the cytoplasm. Ferrochelatase, Cytosol, encoded by 525318.3.peg.951.
Subsystem: Heme synthesis

- H2O + Lactulose → D-Fructose + D-Galactose in the cytoplasm. B-galactosidase (Lactulose), encoded by 525318.3.648_13.peg or 525318.3.649_14.peg.
Subsystem: Heparan sulfate degradation

- phosphate + Sucrose ⇌ D-Fructose + D-Glucose 1-phosphate in the cytoplasm. Glucosyltransferase IV, reversible (EC 2.4.1.-), encoded by 525318.3.peg.1196.
Subsystem: Lipopolysaccharide biosynthesis

- ATP + L-glutamate + tRNA (Glu) → AMP + L-Glutamyl-tRNA(Glu) + Diphosphate in the cytoplasm. Glutamyl-tRNA synthetase (EC 6.1.1.17), encoded by 525318.3.peg.1791.
Subsystem: tRNA Charging

- GTP + H2O → 7,8-dihydroneopterin 3-triphosphate(4-) + Formate + H+ in the cytoplasm. GTP Cyclohydrolase I (EC 3.5.4.16), encoded by 525318.3.2134_1.peg.
Subsystem: Tetrahydrobiopterin metabolism

- H2O + selenomethionine ⇌ 2-Oxobutanoate + Methaneselenol + Ammonium in the cytoplasm. Cystathionine Gamma-Lyase (EC 4.4.1.1), encoded by 525318.3.117.peg or 525318.3.405.peg or 525318.3.993.peg.
Subsystem: Selenoamino acid metabolism

- H2O + Isochorismate → 2,3-Dihydro-2,3-dihydroxybenzoate + Pyruvate in the cytoplasm. isochorismatase (EC 3.3.2.1), encoded by 525318.3.peg.731.
Subsystem: Biosynthesis of siderophore group nonribosomal peptides

- H2O + Phosphonoacetaldehyde → Acetaldehyde + phosphate in the cytoplasm. phosphonoacetaldehyde hydrolase (EC 3.11.1.1), encoded by 525318.3.peg.533.
Subsystem: Aminophosphonate metabolism

- H2O + Diphosphate → H+ + 2 phosphate in the cytoplasm. Inorganic Diphosphatase (EC 3.6.1.1), encoded by 525318.3.peg.2199.
Subsystem: Oxidative phosphorylation

- ATP + Lipoate ⇌ lipoyl-AMP(1-) + Diphosphate in the cytoplasm. RE1944 (EC 2.3.1.65), encoded by (525318.3.peg.1111 and 525318.3.peg.2658) or 525318.3.peg.1472 or 525318.3.peg.192 or 525318.3.peg.28 or 525318.3.peg.39.
Subsystem: Lipoate metabolism

- 2 H+ + 2 superoxide → Hydrogen peroxide + O2 in the cytoplasm. Superoxide Dismutase (EC 1.15.1.1), encoded by 525318.3.peg.2430.
- Hydrogen peroxide + Reduced thioredoxin → 2 H2O + Oxidized thioredoxin in the cytoplasm. hydrogen peroxide reductase (thioredoxin) (EC 1.11.1.7), encoded by 525318.3.peg.1909 or 525318.3.peg.293.
Subsystem: ROS detoxification

- dTDP-glucose(2-) → dTDP-4-dehydro-6-deoxy-alpha-D-glucose(2-) + H2O in the cytoplasm. DTDPglucose 4, 6-Dehydratase (EC 4.2.1.46), encoded by 525318.3.peg.690.
Subsystem: Nucleotide sugar metabolism

- H2O + Peptide-L-methionine + Oxidized thioredoxin ⇌ Peptide-L-methionine (R)-S-oxide + Reduced thioredoxin in the cytoplasm. Peptide-methionine thioredoxin-disulfide S-oxidoreductase, encoded by 525318.3.peg.2198.
Subsystem: Others

- H+ + NADPH + Oxidized thioredoxin ⇌ NADP+ + Reduced thioredoxin in the cytoplasm. Thioredoxin reductase (EC 1.8.1.9), encoded by 525318.3.peg.2409 or 525318.3.peg.282.
Subsystem: Sulfur metabolism